One subsystem of EMBL GEMs Micrococcus luteus NCTC 2665, a genome-scale metabolic model of Micrococcus luteus NCTC 2665: 3 reactions and 3 genes.
The model file names no subsystems; reactions are grouped by the subsystem or pathway that their identifiers have in BiGG, VMH, KEGG or MetaCyc, so a group may be only a fragment of its pathway.

reaction | equation | compartment | EC | gene rule | PMID
Adenylate kinase (Inorganic triphosphate) | AMP + Inorganic triphosphate ⇌ ADP + Diphosphate | cytosol | 2.7.4.3 | WP_010080395.1 | -
CTP synthase  NH3 | ATP + Ammonium + UTP → ADP + CTP + 2 H+ + Phosphate | cytosol | 6.3.4.2 | WP_029248187.1 | -
5-Methylcytosine aminohydrolase | H+ + H2O + 5-Methylcytosine ⇌ Ammonium + Thymine | cytosol | 3.5.4.1 | WP_010079487.1 | -

Genes: WP_010080395.1, WP_029248187.1, WP_010079487.1

Subsystem: Nucleotide Metabolism